biotin biosynthesis I in an organism or community that the file does not name
Subsystem of bin_6 (msysbio/microbetag), a genome-scale metabolic model of an organism or community that the file does not name. It holds 8 reactions and 6 genes.
The model file names no subsystems; reactions are grouped by the subsystem or pathway that their identifiers have in BiGG, VMH, KEGG or MetaCyc, so a group may be only a fragment of its pathway.

1. 3-oxo-glutaryl-[acp] methyl ester synthase
   Malonyl-acp-methyl-ester + Malonyl-acyl-carrierprotein- ⇌ 3-Ketoglutaryl-ACP-methyl-ester + CO2 + ACP  (cytosol)
   Genes: bin_6.peg.2611 or bin_6.peg.3911 or bin_6.peg.692

2. 3-oxo-glutaryl-[acp] methyl ester reductase, EC 1.1.1.100
   NADPH + H+ + 3-Ketoglutaryl-ACP-methyl-ester ⇌ 3-Hydroxyglutaryl-ACP-methyl-ester + NADP  (cytosol)
   Genes: bin_6.peg.3913

3. RXN-11477, EC 4.2.1.59
   3-Hydroxyglutaryl-ACP-methyl-ester → H2O + Enoylglutaryl-ACP-methyl-esters  (cytosol)
   Genes: bin_6.peg.447

4. RXN-11478, EC 1.3.1.10
   Enoylglutaryl-ACP-methyl-esters + NADPH + H+ ⇌ NADP + Glutaryl-ACP-methyl-esters  (cytosol)
   Genes: bin_6.peg.2467

5. RXN-11479, EC 2.3.1.41
   Glutaryl-ACP-methyl-esters + Malonyl-acyl-carrierprotein- → 3-Ketopimeloyl-ACP-methyl-esters + CO2 + ACP  (cytosol)
   Genes: bin_6.peg.2611

6. 3-oxo-pimeloyl-[acp] methyl ester reductase, EC 1.1.1.100
   NADPH + H+ + 3-Ketopimeloyl-ACP-methyl-esters ⇌ NADP + 3-hydroxypimeloyl-ACP-methyl-esters  (cytosol)
   Genes: bin_6.peg.3913

7. RXN-11481, EC 4.2.1.59
   3-hydroxypimeloyl-ACP-methyl-esters → Enoylpimeloyl-ACP-methyl-esters + H2O  (cytosol)
   Genes: bin_6.peg.447

8. RXN-11482, EC 1.3.1.10
   NADPH + H+ + Enoylpimeloyl-ACP-methyl-esters ⇌ O-[S-(6-methoxycarbonylhexanoyl)pantetheine-4'-phosphoryl]-L-serine(1-) residue + NADP  (cytosol)
   Genes: bin_6.peg.2467

Genes: bin_6.peg.447, bin_6.peg.2467, bin_6.peg.2611, bin_6.peg.3913, bin_6.peg.3911, bin_6.peg.692